One subsystem of EMBL GEMs Lactobacillus acidipiscis ACA DC 1533, a genome-scale metabolic model of Lactobacillus acidipiscis ACA DC 1533: 11 reactions and 9 genes.
The model file names no subsystems; reactions are grouped by the subsystem or pathway that their identifiers have in BiGG, VMH, KEGG or MetaCyc, so a group may be only a fragment of its pathway.

1. Alanyl aminopeptidase (cys-gly), EC 3.4.13.18
   Cys-Gly + H2O -> L-Cysteine + Glycine  (cytosol)
   Genes: BQ5903_RS06900 [WP_079579229_1] or WP_079579535.1

2. Cysteine Desulfhydrase, EC 4.4.1.8
   L-Cysteine + H2O -> Hydrogen sulfide + Ammonium + Pyruvate  (cytosol)
   Genes: BQ5903_RS00655 [WP_010495408_1]

3. Cysteine synthase, EC 2.5.1.65
   O-Acetyl-L-serine + Hydrogen sulfide -> Acetate + L-Cysteine + H+  (cytosol)
   Genes: BQ5903_RS00650 [WP_010495410_1]

4. Cysteine desulfurase
   L-Cysteine -> L-Alanine + Sulfur  (cytosol)
   Genes: BQ5903_RS06900 [WP_079579229_1]

5. Sulfate adenyltransferase, EC 2.7.7.4
   ATP + GTP + H2O + Sulfate -> Adenosine 5'-phosphosulfate + GDP + Phosphate + Diphosphate  (cytosol)
   Genes: tuf [WP_010494526_1]

6. Adenylyl-sulfate kinase, EC 2.7.1.25
   Adenosine 5'-phosphosulfate + ATP -> ADP + H+ + 3'-Phosphoadenylyl sulfate  (cytosol)
   Genes: BQ5903_RS11550 [WP_079579600_1]

7. Phosphoadenylyl-sulfate reductase (thioredoxin), EC 1.8.4.8
   3'-Phosphoadenylyl sulfate + Reduced thioredoxin -> 2 H+ + Adenosine 3',5'-bisphosphate + Sulfite + Oxidized thioredoxin  (cytosol)
   Genes: BQ5903_RS02895 [WP_003643543_1]

8. 3',5'-bisphosphate nucleotidase, EC 3.1.3.7
   H2O + Adenosine 3',5'-bisphosphate -> AMP + Phosphate  (cytosol)

9. Sulfite reductase  NADPH2, EC 1.8.1.2
   5 H+ + 3 NADPH + Sulfite -> 3 H2O + Hydrogen sulfide + 3 NADP+  (cytosol)

10. Serine O-acetyltransferase, EC 2.3.1.30
   Acetyl-CoA + L-Serine <-> O-Acetyl-L-serine + CoA  (cytosol)
   Genes: epsC [WP_010495407_1]

11. O-acetyl-L-serine sulfhydrylase, EC 2.5.1.47
   O-Acetyl-L-serine + Thiosulfate -> Acetate + S-Sulfo-L-cysteine  (cytosol)
   Genes: fliI [WP_079579417_1]

Genes: BQ5903_RS11550, BQ5903_RS06900, WP_079579535.1, BQ5903_RS00655, BQ5903_RS00650, BQ5903_RS02895, tuf, epsC, fliI

Subsystem: Cysteine Metabolism